A KEGG organism pathway
Organism: Leadbettera azotonutricia (Prokaryotes > Bacteria > Spirochaetota > Leadbettera)
Projected from a reference pathway through KEGG orthologs, so not all of it need apply to this organism.

[Reaction sequence 1]
(1) Acetyl-[acyl-carrier protein] + Malonyl-[acyl-carrier protein] => Acetoacetyl-[acp]. Acetyl-[acyl-carrier protein] + Malonyl-[acyl-carrier protein] <=> Acetoacetyl-[acp] + CO2 + Acyl-carrier protein (R04355, EC 2.3.1.179). Catalysed by 3-oxoacyl-[acyl-carrier-protein] synthase II: fabF (TREAZ_1222).
(2) Acetoacetyl-[acp] => (3R)-3-Hydroxybutanoyl-[acyl-carrier protein]. (3R)-3-Hydroxybutanoyl-[acyl-carrier protein] + NADP+ <=> Acetoacetyl-[acp] + NADPH + H+ (R04533, EC 1.1.1.100). Catalysed by 3-oxoacyl-[acyl-carrier protein] reductase: fabG_2 (TREAZ_1221), TREAZ_2045, TREAZ_2706.
(3) (3R)-3-Hydroxybutanoyl-[acyl-carrier protein] => But-2-enoyl-[acyl-carrier protein]. (3R)-3-Hydroxybutanoyl-[acyl-carrier protein] <=> But-2-enoyl-[acyl-carrier protein] + H2O (R04428, EC 4.2.1.59). Catalysed by 3-hydroxyacyl-[acyl-carrier-protein] dehydratase: TREAZ_1223.
(4) But-2-enoyl-[acyl-carrier protein] => Butyryl-[acp]. Butyryl-[acp] + NAD+ <=> But-2-enoyl-[acyl-carrier protein] + NADH + H+ (R04429, EC 1.3.1.9). Catalysed by enoyl-[acyl-carrier protein] reductase / trans-2-enoyl-CoA reductase (NAD+): TREAZ_1224.
(5) Butyryl-[acp] + Malonyl-[acyl-carrier protein] => 3-Oxohexanoyl-[acp]. Butyryl-[acp] + Malonyl-[acyl-carrier protein] <=> 3-Oxohexanoyl-[acp] + CO2 + Acyl-carrier protein (R04952, EC 2.3.1.179). Catalysed by 3-oxoacyl-[acyl-carrier-protein] synthase II: fabF.
(6) 3-Oxohexanoyl-[acp] => (3R)-3-Hydroxyhexanoyl-[acyl-carrier protein]. (3R)-3-Hydroxyhexanoyl-[acyl-carrier protein] + NADP+ <=> 3-Oxohexanoyl-[acp] + NADPH + H+ (R04953, EC 1.1.1.100). Catalysed by 3-oxoacyl-[acyl-carrier protein] reductase: fabG_2, TREAZ_2045, TREAZ_2706.
(7) (3R)-3-Hydroxyhexanoyl-[acyl-carrier protein] => trans-Hex-2-enoyl-[acp]. (3R)-3-Hydroxyhexanoyl-[acyl-carrier protein] <=> trans-Hex-2-enoyl-[acp] + H2O (R04954, EC 4.2.1.59). Catalysed by 3-hydroxyacyl-[acyl-carrier-protein] dehydratase: TREAZ_1223.
(8) trans-Hex-2-enoyl-[acp] => Hexanoyl-[acp]. Hexanoyl-[acp] + NAD+ <=> trans-Hex-2-enoyl-[acp] + NADH + H+ (R04955, EC 1.3.1.9). Catalysed by enoyl-[acyl-carrier protein] reductase / trans-2-enoyl-CoA reductase (NAD+): TREAZ_1224.
(9) Hexanoyl-[acp] + Malonyl-[acyl-carrier protein] => 3-Oxooctanoyl-[acp]. Hexanoyl-[acp] + Malonyl-[acyl-carrier protein] <=> 3-Oxooctanoyl-[acp] + CO2 + Acyl-carrier protein (R04957, EC 2.3.1.179). Catalysed by 3-oxoacyl-[acyl-carrier-protein] synthase II: fabF.
(10) 3-Oxooctanoyl-[acp] => (3R)-3-Hydroxyoctanoyl-[acyl-carrier protein]. (3R)-3-Hydroxyoctanoyl-[acyl-carrier protein] + NADP+ <=> 3-Oxooctanoyl-[acp] + NADPH + H+ (R04536, EC 1.1.1.100). Catalysed by 3-oxoacyl-[acyl-carrier protein] reductase: fabG_2, TREAZ_2045, TREAZ_2706.
(11) (3R)-3-Hydroxyoctanoyl-[acyl-carrier protein] => trans-Oct-2-enoyl-[acp]. (3R)-3-Hydroxyoctanoyl-[acyl-carrier protein] <=> trans-Oct-2-enoyl-[acp] + H2O (R04537, EC 4.2.1.59). Catalysed by 3-hydroxyacyl-[acyl-carrier-protein] dehydratase: TREAZ_1223.
(12) trans-Oct-2-enoyl-[acp] => Octanoyl-[acp]. Octanoyl-[acp] + NAD+ <=> trans-Oct-2-enoyl-[acp] + NADH + H+ (R04958, EC 1.3.1.9). Catalysed by enoyl-[acyl-carrier protein] reductase / trans-2-enoyl-CoA reductase (NAD+): TREAZ_1224.
(13) Octanoyl-[acp] + Malonyl-[acyl-carrier protein] => 3-Oxodecanoyl-[acp]. Octanoyl-[acp] + Malonyl-[acyl-carrier protein] <=> 3-Oxodecanoyl-[acp] + CO2 + Acyl-carrier protein (R04960, EC 2.3.1.179). Catalysed by 3-oxoacyl-[acyl-carrier-protein] synthase II: fabF.
(14) 3-Oxodecanoyl-[acp] => (3R)-3-Hydroxydecanoyl-[acyl-carrier protein]. (3R)-3-Hydroxydecanoyl-[acyl-carrier protein] + NADP+ <=> 3-Oxodecanoyl-[acp] + NADPH (R04534, EC 1.1.1.100). Catalysed by 3-oxoacyl-[acyl-carrier protein] reductase: fabG_2, TREAZ_2045, TREAZ_2706.
(15) (3R)-3-Hydroxydecanoyl-[acyl-carrier protein] => trans-Dec-2-enoyl-[acp]. (3R)-3-Hydroxydecanoyl-[acyl-carrier protein] <=> trans-Dec-2-enoyl-[acp] + H2O (R04535, EC 4.2.1.59). Catalysed by 3-hydroxyacyl-[acyl-carrier-protein] dehydratase: TREAZ_1223.
(16) trans-Dec-2-enoyl-[acp] => Decanoyl-[acp]. Decanoyl-[acp] + NAD+ <=> trans-Dec-2-enoyl-[acp] + NADH + H+ (R04961, EC 1.3.1.9). Catalysed by enoyl-[acyl-carrier protein] reductase / trans-2-enoyl-CoA reductase (NAD+): TREAZ_1224.
(17) Decanoyl-[acp] + Malonyl-[acyl-carrier protein] => 3-Oxododecanoyl-[acp]. Decanoyl-[acp] + Malonyl-[acyl-carrier protein] <=> 3-Oxododecanoyl-[acp] + CO2 + Acyl-carrier protein (R04963, EC 2.3.1.179). Catalysed by 3-oxoacyl-[acyl-carrier-protein] synthase II: fabF.
(18) 3-Oxododecanoyl-[acp] => (3R)-3-Hydroxydodecanoyl-[acyl-carrier protein]. (3R)-3-Hydroxydodecanoyl-[acyl-carrier protein] + NADP+ <=> 3-Oxododecanoyl-[acp] + NADPH + H+ (R04964, EC 1.1.1.100). Catalysed by 3-oxoacyl-[acyl-carrier protein] reductase: fabG_2, TREAZ_2045, TREAZ_2706.
(19) (3R)-3-Hydroxydodecanoyl-[acyl-carrier protein] => trans-Dodec-2-enoyl-[acp]. (3R)-3-Hydroxydodecanoyl-[acyl-carrier protein] <=> trans-Dodec-2-enoyl-[acp] + H2O (R04965, EC 4.2.1.59). Catalysed by 3-hydroxyacyl-[acyl-carrier-protein] dehydratase: TREAZ_1223.
(20) trans-Dodec-2-enoyl-[acp] => Dodecanoyl-[acyl-carrier protein]. Dodecanoyl-[acyl-carrier protein] + NAD+ <=> trans-Dodec-2-enoyl-[acp] + NADH + H+ (R04724, EC 1.3.1.9). Catalysed by enoyl-[acyl-carrier protein] reductase / trans-2-enoyl-CoA reductase (NAD+): TREAZ_1224.
(21) Dodecanoyl-[acyl-carrier protein] + Malonyl-[acyl-carrier protein] => 3-Oxotetradecanoyl-[acp]. Dodecanoyl-[acyl-carrier protein] + Malonyl-[acyl-carrier protein] <=> 3-Oxotetradecanoyl-[acp] + CO2 + Acyl-carrier protein (R04726, EC 2.3.1.179). Catalysed by 3-oxoacyl-[acyl-carrier-protein] synthase II: fabF.
(22) 3-Oxotetradecanoyl-[acp] => (3R)-3-Hydroxytetradecanoyl-[acyl-carrier protein]. (3R)-3-Hydroxytetradecanoyl-[acyl-carrier protein] + NADP+ <=> 3-Oxotetradecanoyl-[acp] + NADPH + H+ (R04566, EC 1.1.1.100). Catalysed by 3-oxoacyl-[acyl-carrier protein] reductase: fabG_2, TREAZ_2045, TREAZ_2706.
(23) (3R)-3-Hydroxytetradecanoyl-[acyl-carrier protein] => trans-Tetradec-2-enoyl-[acp]. (3R)-3-Hydroxytetradecanoyl-[acyl-carrier protein] <=> trans-Tetradec-2-enoyl-[acp] + H2O (R04568, EC 4.2.1.59). Catalysed by 3-hydroxyacyl-[acyl-carrier-protein] dehydratase: TREAZ_1223.
(24) trans-Tetradec-2-enoyl-[acp] => Tetradecanoyl-[acp]. Tetradecanoyl-[acp] + NAD+ <=> trans-Tetradec-2-enoyl-[acp] + NADH + H+ (R04966, EC 1.3.1.9). Catalysed by enoyl-[acyl-carrier protein] reductase / trans-2-enoyl-CoA reductase (NAD+): TREAZ_1224.
(25) Tetradecanoyl-[acp] + Malonyl-[acyl-carrier protein] => 3-Oxohexadecanoyl-[acp]. Tetradecanoyl-[acp] + Malonyl-[acyl-carrier protein] <=> 3-Oxohexadecanoyl-[acp] + CO2 + Acyl-carrier protein (R04968, EC 2.3.1.179). Catalysed by 3-oxoacyl-[acyl-carrier-protein] synthase II: fabF.
(26) 3-Oxohexadecanoyl-[acp] => (3R)-3-Hydroxypalmitoyl-[acyl-carrier protein]. (3R)-3-Hydroxypalmitoyl-[acyl-carrier protein] + NADP+ <=> 3-Oxohexadecanoyl-[acp] + NADPH + H+ (R04543, EC 1.1.1.100). Catalysed by 3-oxoacyl-[acyl-carrier protein] reductase: fabG_2, TREAZ_2045, TREAZ_2706.
(27) (3R)-3-Hydroxypalmitoyl-[acyl-carrier protein] => trans-Hexadec-2-enoyl-[acp]. (3R)-3-Hydroxypalmitoyl-[acyl-carrier protein] <=> trans-Hexadec-2-enoyl-[acp] + H2O (R04544, EC 4.2.1.59). Catalysed by 3-hydroxyacyl-[acyl-carrier-protein] dehydratase: TREAZ_1223.
(28) trans-Hexadec-2-enoyl-[acp] => Hexadecanoyl-[acp]. Hexadecanoyl-[acp] + NAD+ <=> trans-Hexadec-2-enoyl-[acp] + NADH + H+ (R04969, EC 1.3.1.9). Catalysed by enoyl-[acyl-carrier protein] reductase / trans-2-enoyl-CoA reductase (NAD+): TREAZ_1224.

[Reaction sequence 2 (genes listed for only part of it)]
(1) Acetyl-CoA => Malonyl-CoA. ATP + Acetyl-CoA + HCO3- <=> ADP + Orthophosphate + Malonyl-CoA (R00742, EC 6.4.1.2). Catalysed by acetyl-CoA carboxylase, biotin carboxylase subunit: TREAZ_1226; acetyl-CoA carboxylase carboxyl transferase subunit alpha: accA (TREAZ_1228); acetyl-CoA carboxylase carboxyl transferase subunit beta: accD (TREAZ_1227); acetyl-CoA carboxylase biotin carboxyl carrier protein: accB (TREAZ_1225).
(2) Malonyl-CoA => Malonyl-[acyl-carrier protein]. Malonyl-CoA + Acyl-carrier protein <=> CoA + Malonyl-[acyl-carrier protein] (R01626, EC 2.3.1.39). Catalysed by [acyl-carrier-protein] S-malonyltransferase: fabD (TREAZ_1220).
(3) From the substrate of step 1: Acetyl-CoA => Acetyl-[acyl-carrier protein]. Reaction R01624. No gene is listed for this step.
(4) Acetyl-[acyl-carrier protein] + Malonyl-[acyl-carrier protein] => Acetoacetyl-[acp]. Reaction R04355 (fabF), as in step 1 of reaction sequence 1.
  Alternative to steps 3-4: Acetyl-CoA + Malonyl-[acyl-carrier protein] => Acetoacetyl-[acp]. Acetyl-CoA + Malonyl-[acyl-carrier protein] <=> Acetoacetyl-[acp] + CoA + CO2 (R10707, EC 2.3.1.180). Catalysed by 3-oxoacyl-[acyl-carrier-protein] synthase III: TREAZ_1219.

[Further reactions]
  Hexadecanoic acid => Palmitoyl-CoA. ATP + Hexadecanoic acid + CoA <=> AMP + Palmitoyl-CoA + Diphosphate (R01280, EC 6.2.1.3). Catalysed by long-chain-fatty-acid---CoA ligase: TREAZ_1903, TREAZ_3034, TREAZ_3156, TREAZ_3239.
  Hexadecanoyl-[acp] => 3-Oxostearoyl-[acp]. Hexadecanoyl-[acp] + Malonyl-[acyl-carrier protein] <=> 3-Oxostearoyl-[acp] + Acyl-carrier protein + CO2 (R07762, EC 2.3.1.179). Catalysed by 3-oxoacyl-[acyl-carrier-protein] synthase II: fabF.
  3-Oxostearoyl-[acp] => (3R)-3-Hydroxyoctadecanoyl-[acyl-carrier protein]. 3-Oxostearoyl-[acp] + NADPH + H+ <=> (3R)-3-Hydroxyoctadecanoyl-[acyl-carrier protein] + NADP+ (R07763, EC 1.1.1.100). Catalysed by 3-oxoacyl-[acyl-carrier protein] reductase: fabG_2, TREAZ_2045, TREAZ_2706.
  (3R)-3-Hydroxyoctadecanoyl-[acyl-carrier protein] => (2E)-Octadecenoyl-[acp]. (3R)-3-Hydroxyoctadecanoyl-[acyl-carrier protein] <=> (2E)-Octadecenoyl-[acp] + H2O (R07764, EC 2.3.1.-, 4.2.1.-). Catalysed by 3-hydroxyacyl-[acyl-carrier-protein] dehydratase: TREAZ_1223.

Name of this pathway: Fatty acid metabolism - Leadbettera azotonutricia
KEGG pathway taz01212
Class: Pathway map

[Modules complete in this genome]
  beta-Oxidation, acyl-CoA synthesis (M00086)
  Fatty acid biosynthesis, initiation (M00082)
  Fatty acid biosynthesis, elongation (M00083)
